Pathway: Nucleotide metabolism - Methanosarcina lacustris
KEGG pathway mls01232
Organism: Methanosarcina lacustris (Prokaryotes > Archaea > Methanobacteriota > Methanosarcina)
Derived from the reference map by orthology, which does not show that the pathway is active here.
Class: Pathway map

[Pyrimidine ribonucleotide biosynthesis, UMP => UDP/UTP,CDP/CTP (module M00052, complete in this genome)]
(1) UMP <=> UDP. ATP + UMP <=> ADP + UDP (R00158, EC 2.7.4.22). Catalysed by uridylate kinase: MSLAZ_0188.
(2) UDP <=> UTP. ATP + UDP <=> ADP + UTP (R00156, EC 2.7.4.6). Catalysed by nucleoside-diphosphate kinase: MSLAZ_0873.
(3) UTP => CTP. ATP + UTP + Ammonia <=> ADP + Orthophosphate + CTP (R00571, EC 6.3.4.2). Catalysed by CTP synthase: MSLAZ_1467. Alternatively: ATP + UTP + L-Glutamine + H2O <=> ADP + Orthophosphate + CTP + L-Glutamate (R00573, EC 6.3.4.2). Catalysed by CTP synthase: MSLAZ_1467.
(4) CTP <=> CDP. ATP + CDP <=> ADP + CTP (R00570, EC 2.7.4.6). Catalysed by nucleoside-diphosphate kinase: MSLAZ_0873.

[Adenine ribonucleotide biosynthesis, IMP => ADP,ATP (module M00049, complete in this genome)]
(1) IMP => N6-(1,2-Dicarboxyethyl)-AMP. GTP + IMP + L-Aspartate <=> GDP + Orthophosphate + N6-(1,2-Dicarboxyethyl)-AMP (R01135, EC 6.3.4.4). Catalysed by adenylosuccinate synthase: MSLAZ_2746.
(2) N6-(1,2-Dicarboxyethyl)-AMP => AMP. N6-(1,2-Dicarboxyethyl)-AMP <=> Fumarate + AMP (R01083, EC 4.3.2.2). Catalysed by adenylosuccinate lyase: MSLAZ_0574.
(3) AMP <=> ADP. ATP + AMP <=> 2 ADP (R00127, EC 2.7.4.3). Catalysed by adenylate kinase: MSLAZ_2568; adenylate kinase: MSLAZ_2238.
(4) ADP <=> ATP. ATP + NDP <=> ADP + Nucleoside triphosphate (R00331, EC 2.7.4.6). Catalysed by nucleoside-diphosphate kinase: MSLAZ_0873.

[Deoxyribonucleotide biosynthesis, ADP/GDP/CDP/UDP => dATP/dGTP/dCTP/dUTP (module M00053, partly present)]
(1) ADP => dADP. dADP + Thioredoxin disulfide + H2O <=> Thioredoxin + ADP (R02017, EC 1.17.4.1). Catalysed by ribonucleoside-diphosphate reductase alpha chain: MSLAZ_1260.
(2) dADP <=> dATP. ATP + dADP <=> ADP + dATP (R01137, EC 2.7.4.6). Catalysed by nucleoside-diphosphate kinase: MSLAZ_0873.
(3) New starting compound: GDP => dGDP. dGDP + Thioredoxin disulfide + H2O <=> GDP + Thioredoxin (R02019, EC 1.17.4.1). Catalysed by ribonucleoside-diphosphate reductase alpha chain: MSLAZ_1260.
(4) dGDP <=> dGTP. ATP + dGDP <=> ADP + dGTP (R01857, EC 2.7.4.6). Catalysed by nucleoside-diphosphate kinase: MSLAZ_0873.
(5) New starting compound: CDP => dCDP. dCDP + Thioredoxin disulfide + H2O <=> Thioredoxin + CDP (R02024, EC 1.17.4.1). Catalysed by ribonucleoside-diphosphate reductase alpha chain: MSLAZ_1260.
(6) dCDP <=> dCTP. ATP + dCDP <=> ADP + dCTP (R02326, EC 2.7.4.6). Catalysed by nucleoside-diphosphate kinase: MSLAZ_0873.
(7) New starting compound: UDP <=> dUDP. dUDP + Thioredoxin disulfide + H2O <=> Thioredoxin + UDP (R02018, EC 1.17.4.1). Catalysed by ribonucleoside-diphosphate reductase alpha chain: MSLAZ_1260.
(8) dUDP <=> dUTP. ATP + dUDP <=> ADP + dUTP (R02331, EC 2.7.4.6). Catalysed by nucleoside-diphosphate kinase: MSLAZ_0873.

[Pyrimidine deoxyribonucleotide biosynthesis, UDP => dTTP (module M00938, partly present)]
(1) UDP <=> dUDP. Reaction R02018 (MSLAZ_1260), as in step 7 of module M00053.
(2) dUDP <=> dUTP. Reaction R02331 (MSLAZ_0873), as in step 8 of module M00053.
(3) dUTP => dUMP. dUTP + H2O <=> dUMP + Diphosphate (R02100, EC 3.6.1.23). Catalysed by dUTP diphosphatase: MSLAZ_0175.
(4) dUMP => dTMP. dUMP + 5,10-Methylenetetrahydrofolate <=> Dihydrofolate + dTMP (R02101, EC 2.1.1.45). Catalysed by thymidylate synthase: MSLAZ_0150.
(5) dTMP => dTDP. ATP + dTMP <=> ADP + dTDP (R02094, EC 2.7.4.9). Catalysed by dTMP kinase: MSLAZ_2921.
(6) dTDP <=> dTTP. ATP + dTDP <=> ADP + dTTP (R02093, EC 2.7.4.6). Catalysed by nucleoside-diphosphate kinase: MSLAZ_0873.

[Guanine ribonucleotide biosynthesis, IMP => GDP,GTP (module M00050, partly present)]
(1) IMP => Xanthosine 5'-phosphate. Reaction R01130. No gene is listed for this step.
(2) Xanthosine 5'-phosphate => GMP. ATP + Xanthosine 5'-phosphate + Ammonia <=> AMP + Diphosphate + GMP (R01230, EC 6.3.5.2). Catalysed by GMP synthase (glutamine-hydrolysing): MSLAZ_0045, MSLAZ_0128. Alternatively: ATP + Xanthosine 5'-phosphate + L-Glutamine + H2O <=> AMP + Diphosphate + GMP + L-Glutamate (R01231, EC 6.3.5.2). Catalysed by GMP synthase (glutamine-hydrolysing): MSLAZ_0045, MSLAZ_0128.
(3) GMP <=> GDP. Reaction R00332. No gene is listed for this step.
(4) GDP <=> GTP. ATP + GDP <=> ADP + GTP (R00330, EC 2.7.4.6). Catalysed by nucleoside-diphosphate kinase: MSLAZ_0873.

[Guanine ribonucleotide degradation, GMP => Urate (module M00959, partly present)]
(1) GMP => Guanosine. GMP + H2O <=> Guanosine + Orthophosphate (R01227, EC 3.1.3.5). Catalysed by 5'/3'-nucleotidase: MSLAZ_3163.
(2) Guanosine <=> Guanine. Reaction R02147. No gene is listed for this step.
(3) Guanine => Xanthine. Guanine + H2O <=> Xanthine + Ammonia (R01676, EC 3.5.4.3). Catalysed by guanine deaminase: MSLAZ_1078.
(4) Xanthine => Urate. Reaction R02103 or R02107. No gene is listed for this step.

[Further reactions]
IMP => Inosine. IMP + H2O <=> Inosine + Orthophosphate (R01126, EC 3.1.3.5). Catalysed by 5'/3'-nucleotidase: MSLAZ_3163.
AMP => Adenosine. AMP + H2O <=> Adenosine + Orthophosphate (R00183, EC 3.1.3.5). Catalysed by 5'/3'-nucleotidase: MSLAZ_3163.
Adenine <=> AMP. AMP + Diphosphate <=> Adenine + 5-Phospho-alpha-D-ribose 1-diphosphate (R00190, EC 2.4.2.7). Catalysed by adenine phosphoribosyltransferase: MSLAZ_0395.
AMP => Adenine. AMP + Orthophosphate <=> Adenine + D-Ribose 1,5-bisphosphate (R10836, EC 2.4.2.57). Catalysed by AMP phosphorylase: MSLAZ_1586.
Adenine => Hypoxanthine. Adenine + H2O <=> Hypoxanthine + Ammonia (R01244, EC 3.5.4.2). Catalysed by adenine deaminase: MSLAZ_1308.
dGTP => Deoxyguanosine. dGTP + H2O <=> Deoxyguanosine + Triphosphate (R01856, EC 3.1.5.1). Catalysed by dGTPase: MSLAZ_1876.
dGMP => Deoxyguanosine. dGMP + H2O <=> Deoxyguanosine + Orthophosphate (R01968, EC 3.1.3.5). Catalysed by 5'/3'-nucleotidase: MSLAZ_3163.
Cytosine => Uracil. Cytosine + H2O <=> Uracil + Ammonia (R00974, EC 3.5.4.1). Catalysed by cytosine/creatinine deaminase: MSLAZ_1113.
UMP => Uridine. UMP + H2O <=> Uridine + Orthophosphate (R00963, EC 3.1.3.5). Catalysed by 5'/3'-nucleotidase: MSLAZ_3163.
UMP => Uracil. UMP + Orthophosphate <=> Uracil + D-Ribose 1,5-bisphosphate (R10838, EC 2.4.2.57). Catalysed by AMP phosphorylase: MSLAZ_1586.
CMP => Cytidine. CMP + H2O <=> Cytidine + Orthophosphate (R00511, EC 3.1.3.5). Catalysed by 5'/3'-nucleotidase: MSLAZ_3163.
Cytidine => CMP. ATP + Cytidine <=> ADP + CMP (R00513, EC 2.7.1.213). Catalysed by nucleoside kinase: MSLAZ_0958.
CMP <=> CDP. ATP + CMP <=> ADP + CDP (R00512, EC 2.7.4.25). Catalysed by CMP/dCMP kinase: MSLAZ_0677.
CMP => Cytosine. CMP + Orthophosphate <=> Cytosine + D-Ribose 1,5-bisphosphate (R10837, EC 2.4.2.57). Catalysed by AMP phosphorylase: MSLAZ_1586.
dCMP => dUMP. dCMP + H2O <=> dUMP + Ammonia (R01663, EC 3.5.4.12). Catalysed by dCMP deaminase: MSLAZ_3195.
dUMP => dUDP. ATP + dUMP <=> ADP + dUDP (R02098, EC 2.7.4.9). Catalysed by dTMP kinase: MSLAZ_2921.
dUMP => Deoxyuridine. dUMP + H2O <=> Deoxyuridine + Orthophosphate (R02102, EC 3.1.3.5). Catalysed by 5'/3'-nucleotidase: MSLAZ_3163.
dCMP => Deoxycytidine. dCMP + H2O <=> Deoxycytidine + Orthophosphate (R01664, EC 3.1.3.5). Catalysed by 5'/3'-nucleotidase: MSLAZ_3163.
dCMP <=> dCDP. ATP + dCMP <=> ADP + dCDP (R01665, EC 2.7.4.25). Catalysed by CMP/dCMP kinase: MSLAZ_0677.
dTMP => Thymidine. dTMP + H2O <=> Thymidine + Orthophosphate (R01569, EC 3.1.3.5). Catalysed by 5'/3'-nucleotidase: MSLAZ_3163.
dTTP => dTMP. dTTP + H2O <=> dTMP + Diphosphate (R11323, EC 3.6.1.-). Catalysed by nucleoside triphosphate pyrophosphatase: MSLAZ_2159.
Inosine <=> IMP. ATP + Inosine <=> ADP + IMP (R01131, EC 2.7.1.73). Catalysed by nucleoside kinase: MSLAZ_0958.
Xanthosine 5'-phosphate => Xanthosine. Xanthosine 5'-phosphate + H2O <=> Xanthosine + Orthophosphate (R02719, EC 3.1.3.5). Catalysed by 5'/3'-nucleotidase: MSLAZ_3163.
ATP => ADP. ATP + H2O <=> ADP + Orthophosphate (R00086, EC 3.6.1.15). Catalysed by nucleoside-triphosphatase: MSLAZ_1845.
ATP => dATP. ATP + Formate <=> dATP + CO2 + H2O (R11634, EC 1.1.98.6). Catalysed by ribonucleoside-triphosphate reductase (formate): MSLAZ_3138.
GTP => dGTP. GTP + Formate <=> dGTP + CO2 + H2O (R11633, EC 1.1.98.6). Catalysed by ribonucleoside-triphosphate reductase (formate): MSLAZ_3138.
UTP => UMP. UTP + H2O <=> UMP + Diphosphate (R00662, EC 3.6.1.-). Catalysed by nucleoside triphosphate pyrophosphatase: MSLAZ_2159.
UTP => dUTP. UTP + Formate <=> dUTP + CO2 + H2O (R11635, EC 1.1.98.6). Catalysed by ribonucleoside-triphosphate reductase (formate): MSLAZ_3138.
CTP => CMP. CTP + H2O <=> CMP + Diphosphate (R00515, EC 3.6.1.-). Catalysed by nucleoside triphosphate pyrophosphatase: MSLAZ_2159.
CTP => dCTP. CTP + Formate <=> dCTP + CO2 + H2O (R11636, EC 1.1.98.6). Catalysed by ribonucleoside-triphosphate reductase (formate): MSLAZ_3138.
Guanosine <=> GMP. ATP + Guanosine <=> ADP + GMP (R01228, EC 2.7.1.73). Catalysed by nucleoside kinase: MSLAZ_0958.
XTP => Xanthosine 5'-phosphate. XTP + H2O <=> Xanthosine 5'-phosphate + Diphosphate (R02720, EC 3.6.1.66). Catalysed by XTP/dITP diphosphohydrolase: MSLAZ_2258.
dIDP <=> dITP. ATP + dIDP <=> ADP + dITP (R03530, EC 2.7.4.6). Catalysed by nucleoside-diphosphate kinase: MSLAZ_0873.
dITP => 2'-Deoxyinosine 5'-phosphate. dITP + H2O <=> 2'-Deoxyinosine 5'-phosphate + Diphosphate (R03531, EC 3.6.1.66). Catalysed by XTP/dITP diphosphohydrolase: MSLAZ_2258.
2'-Deoxyinosine 5'-phosphate => Deoxyinosine. 2'-Deoxyinosine 5'-phosphate + H2O <=> Deoxyinosine + Orthophosphate (R12958, EC 3.1.3.5). Catalysed by 5'/3'-nucleotidase: MSLAZ_3163.
IDP <=> ITP. ATP + IDP <=> ADP + ITP (R00722, EC 2.7.4.6). Catalysed by nucleoside-diphosphate kinase: MSLAZ_0873.
dAMP <=> dADP. ATP + dAMP <=> ADP + dADP (R01547, EC 2.7.4.3). Catalysed by adenylate kinase: MSLAZ_2568; adenylate kinase: MSLAZ_2238.
dAMP => Deoxyadenosine. dAMP + H2O <=> Deoxyadenosine + Orthophosphate (R02088, EC 3.1.3.5). Catalysed by 5'/3'-nucleotidase: MSLAZ_3163.

[Modules complete in this genome]
Adenine ribonucleotide biosynthesis, IMP => ADP,ATP (M00049)
Pyrimidine ribonucleotide biosynthesis, UMP => UDP/UTP,CDP/CTP (M00052)
